One subsystem of AGORA 1.03 Streptococcus thoraltensis DSM 12221, a genome-scale metabolic model of Streptococcus thoraltensis DSM 12221: 4 reactions and 3 genes.

- D-Glutamate <=> L-glutamate(1-) in the cytosol. glutamate racemase (EC 5.1.1.3), encoded by 1123318.3.peg.2132.
- ATP + L-glutamate(1-) + Ammonium => ADP + L-glutamine + proton + hydrogenphosphate in the cytosol. Glutamine Synthetase (EC 6.3.1.2), encoded by 1123318.3.peg.2097.
- L-glutamate(1-) + Water + Nicotinamide adenine dinucleotide phosphate <=> 2-Oxoglutarate + proton + Nicotinamide adenine dinucleotide phosphate - reduced + Ammonium in the cytosol. glutamate dehydrogenase (NADP) (EC 1.4.1.13, 1.4.1.3, 1.4.1.4), encoded by 1123318.3.peg.1871.
- 1-Pyrroline-5-carboxylate + 2 Water + Nicotinamide adenine dinucleotide => L-glutamate(1-) + proton + Nicotinamide adenine dinucleotide - reduced in the cytosol. 1-pyrroline-5-carboxylate dehydrogenase (EC 1.2.1.88, 1.5.1.12), no gene assigned.

Subsystem: Glutamate metabolism